Lactobacillus gasseri 130918 (Tjmoutinho/Lactobacillus): Thiamine metabolism
Organism: Lactobacillus gasseri 130918
6 reactions and 5 genes.
The model file names no subsystems; reactions are grouped by the subsystem or pathway that their identifiers have in BiGG, VMH, KEGG or MetaCyc, so a group may be only a fragment of its pathway.

1. ATP:thiamine diphosphotransferase (rxn00440_c), EC 2.7.6.2
   ATP + Thiamin <=> AMP + TPP + H+  (cytosol)
   Genes: 1403312_._3_._peg_._1159

2. ATP:thiamin-phosphate phosphotransferase (rxn00438_c), EC 2.7.4.16
   ATP + H+ + Thiamine phosphate <=> ADP + TPP  (cytosol)
   Genes: 1403312_._3_._peg_._957

3. Thiamin hydrolase (rxn01537_c), EC 3.5.99.2
   H2O + Thiamin => H+ + Toxopyrimidine + 4-Methyl-5--2-hydroxyethyl-thiazole  (cytosol)
   Genes: 1403312_._3_._peg_._1812

4. ATP:4-amino-5-hydroxymethyl-2-methylpyrimidine 5-phosphotransferase (rxn02484_c), EC 2.7.1.49
   ATP + Toxopyrimidine <=> ADP + H+ + 4-Amino-5-phosphomethyl-2-methylpyrimidine  (cytosol)
   Genes: 1403312_._3_._peg_._1729

5. ATP:4-amino-2-methyl-5-phosphomethylpyrimidine phosphotransferase (rxn03108_c), EC 2.7.4.7
   ATP + H+ + 4-Amino-5-phosphomethyl-2-methylpyrimidine <=> ADP + 4-Amino-2-methyl-5-diphosphomethylpyrimidine  (cytosol)
   Genes: 1403312_._3_._peg_._1729

6. 1-Deoxy-D-xylulose-5-phosphate pyruvate-lyase (carboxylating) (rxn03909_c), EC 2.2.1.7
   Pyruvate + H+ + Glyceraldehyde3-phosphate => CO2 + 1-deoxy-D-xylulose5-phosphate  (cytosol)
   Genes: 1403312_._3_._peg_._1523

Genes: 1403312_._3_._peg_._1729, 1403312_._3_._peg_._1159, 1403312_._3_._peg_._1812, 1403312_._3_._peg_._1523, 1403312_._3_._peg_._957